Phosphatidylcholine Biosynthesis PC(22:1(13Z)/20:1(11Z)) (SMP0014837, PW015708)

Organism: Homo sapiens
Category: Metabolite Pathway / Metabolic

Summary
Phosphatidylcholines (PC) are a class of phospholipids that incorporate a phosphocholine headgroup into a diacylglycerol backbone. They are the most abundant phospholipid in eukaryotic cell membranes and has both structural and signalling roles. In eukaryotes, there exist two phosphatidylcholine biosynthesis pathways: the Kennedy pathway and the methylation pathway. The Kennedy pathway begins with the direct phosphorylation of free choline into phosphocholine followed by conversion into CDP-choline and subsequently phosphatidylcholine. It is the major synthesis route in animals. The methylation pathway involves the 3 successive methylations of phosphatidylethanolamine to form phosphatidylcholine. The first reaction of the Kennedy pathway involves the cytosol-localized enzyme choline/ethanolamine kinase catalyzing the conversion of choline into phosphocholine. Second, choline-phosphate cytidylyltransferase, localized to the endoplasmic reticulum membrane, catalyzes the conversion of phosphocholine to CDP-choline. Last, choline/ethanolaminephosphotransferase catalyzes phosphatidylcholine biosynthesis from CDP-choline. It requires either magnesium or manganese ions as cofactors. A parallel Kennedy pathway forms phosphatidylethanolamine from ethanolamine - the only difference being a different enzyme, ethanolamine-phosphate cytidylyltransferase, catalyzing the second step. Phosphatidylethanolamine is also synthesized from phosphatidylserine in the mitochondrial membrane by phosphatidylserine decarboxylase. Phosphatidylethanolamine funnels into the methylation pathway in which phosphatidylethanolamine N-methyltransferase (PEMT) then catalyzes three sequential N-methylation steps to convert phosphatidylethanolamine to phosphatidylcholine. PEMT uses S-adenosyl-L-methionine as a methyl donor.

Steps
1. Ethanolamine + Adenosine triphosphate => Adenosine diphosphate + Hydrogen Ion + O-Phosphoethanolamine; catalyst: Choline kinase alpha (CHKA); EC 2.7.1.82
2. Cytidine triphosphate + O-Phosphoethanolamine => CDP-Ethanolamine + Pyrophosphate; catalyst: Ethanolamine-phosphate cytidylyltransferase (PCYT2); EC 2.7.7.14
3. CDP-Ethanolamine + DG(22:1(13Z)/20:1(11Z)/0:0) => Cytidine monophosphate + PE(22:1(13Z)/20:1(11Z)); catalyst: Choline/ethanolaminephosphotransferase 1 (CEPT1)
4. PE(22:1(13Z)/20:1(11Z)) + S-Adenosylmethionine => S-Adenosylhomocysteine + PE-NMe(22:1(13Z)/20:1(11Z)); catalyst: Phosphatidylethanolamine N-methyltransferase (PEMT)
5. PE-NMe(22:1(13Z)/20:1(11Z)) + S-Adenosylmethionine => PE-NMe2(22:1(13Z)/20:1(11Z)) + S-Adenosylhomocysteine; catalyst: Phosphatidylethanolamine N-methyltransferase (PEMT); EC 2.1.1.71
6. PE-NMe2(22:1(13Z)/20:1(11Z)) + S-Adenosylmethionine => S-Adenosylhomocysteine + PC(22:1(13Z)/20:1(11Z)); catalyst: Phosphatidylethanolamine N-methyltransferase (PEMT); EC 2.1.1.71
7. Choline + Adenosine triphosphate => Adenosine diphosphate + Phosphorylcholine; catalyst: Choline kinase alpha (CHKA)
8. Cytidine triphosphate + Phosphorylcholine => CDP-Choline + Pyrophosphate; catalyst: Choline-phosphate cytidylyltransferase A (PCYT1A); EC 2.7.7.15
9. DG(22:1(13Z)/20:1(11Z)/0:0) + CDP-Choline => Cytidine monophosphate + Hydrogen Ion + PC(22:1(13Z)/20:1(11Z)); catalyst: Choline/ethanolaminephosphotransferase 1 (CEPT1)
10. PS(22:1(13Z)/20:1(11Z)) => PE(22:1(13Z)/20:1(11Z)) + Carbon dioxide; catalyst: Phosphatidylserine decarboxylase proenzyme (PISD)

Proteins
Phosphatidylethanolamine N-methyltransferase (PEMT, Q9UBM1); Phosphatidylserine decarboxylase proenzyme (PISD, Q9UG56); Ethanolamine-phosphate cytidylyltransferase (PCYT2, Q99447); Choline/ethanolaminephosphotransferase 1 (CEPT1, Q9Y6K0); Choline kinase alpha (CHKA, P35790); Choline-phosphate cytidylyltransferase A (PCYT1A, P49585)

Metabolites
Adenosine diphosphate; Adenosine triphosphate; CDP-Choline; CDP-Ethanolamine; Carbon dioxide; Choline; Cytidine monophosphate; Cytidine triphosphate; DG(22:1(13Z)/20:1(11Z)/0:0); Ethanolamine; Hydrogen Ion; O-Phosphoethanolamine; PC(22:1(13Z)/20:1(11Z)); PE(22:1(13Z)/20:1(11Z)); PE-NMe(22:1(13Z)/20:1(11Z)); PE-NMe2(22:1(13Z)/20:1(11Z)); PS(22:1(13Z)/20:1(11Z)); Phosphorylcholine; Pyrophosphate; S-Adenosylhomocysteine; S-Adenosylmethionine

References
PMID 19915674, PMID 22791820, PMID 10893425, PMID 24387990, PMID 24387991, PMID 7918629, PMID 9083101, PMID 14702039